Lipids in an organism or community that the file does not name
Subsystem of P2_D9 (Mvgnu/glyclact), a genome-scale metabolic model of an organism or community that the file does not name. It holds 10 reactions and 12 genes.
The model file names no subsystems; reactions are grouped by the subsystem or pathway that their identifiers have in BiGG, VMH, KEGG or MetaCyc, so a group may be only a fragment of its pathway.

1. Acetyl CoA C acyltransferase  decanoyl CoA, EC 2.3.1.16
   Acetyl-CoA + Decanoyl CoA <=> 3-Oxododecanoyl-CoA + CoA  (cytosol)

2. Acetyl CoA C acyltransferase  dodecanoyl CoA
   Acetyl-CoA + Dodecanoyl CoA n C120CoA <=> 3-Oxotetradecanoyl-CoA + CoA  (cytosol)

3. Acyl CoA dehydrogenase  2 methylbutnoyl CoA, EC 1.3.99.2
   2 2-Methylbutanoyl-CoA + O2 => 2 Trans-2-Methylbut-2-enoyl-CoA + 2 H2O  (cytosol)
   Genes: EIOIGFPH_02351 or EIOIGFPH_02927

4. Acyl CoA dehydrogenase  decanoyl CoA, EC 1.3.99.3
   Decanoyl CoA + NAD+ <=> Trans-Dec-2-enoyl-CoA + H+ + NADH  (cytosol)

5. Acyl CoA dehydrogenase  dodecanoyl CoA
   Dodecanoyl CoA n C120CoA + NAD+ <=> H+ + NADH + Trans Dodec 2 enoyl CoA  (cytosol)

6. 3 hydroxyacyl CoA dehydratase  3 hydroxydodecanoyl CoA, EC 4.2.1.17, 4.2.1.74
   (S)-3-Hydroxydodecanoyl-CoA <=> H2O + Trans Dodec 2 enoyl CoA  (cytosol)

7. 3 hydroxyacyl CoA dehydrogenase  acetoacetyl CoA, EC 1.1.1.35
   Acetoacetyl-CoA + H+ + NADH <=> S 3 Hydroxybutyryl CoA + NAD+  (cytosol)
   Genes: EIOIGFPH_00553 or EIOIGFPH_02928

8. 3 hydroxyacyl CoA dehydratase  3 hydroxybutanoyl CoA, EC 4.2.1.150, 4.2.1.17, 4.2.1.55
   S 3 Hydroxybutyryl CoA <=> Crotonoyl-CoA + H2O  (cytosol)

9. 3 hydroxyacyl CoA dehydrogenase
   3-Hydroxy-2-methylpropanoate + NAD+ => H+ + S Methylmalonate semialdehyde + NADH  (cytosol)
   Genes: EIOIGFPH_02928

10. B-ketoacyl synthetase (n-C14:0), EC 2.3.1.41
   Acetyl-CoA + 17 H+ + 6 Malonyl CoA + 12 NADPH => 6 CO2 + 7 CoA + 5 H2O + 12 NADP+ + Tetradecanoate (n-C14:0)  (cytosol)
   Genes: (EIOIGFPH_00807 and EIOIGFPH_00808 and EIOIGFPH_03354 and EIOIGFPH_03355 and EIOIGFPH_04075) or (EIOIGFPH_00807 and EIOIGFPH_00808 and EIOIGFPH_02287 and EIOIGFPH_02779 and EIOIGFPH_03354 and EIOIGFPH_03777)

Genes: EIOIGFPH_02351, EIOIGFPH_02927, EIOIGFPH_00553, EIOIGFPH_02928, EIOIGFPH_00807, EIOIGFPH_00808, EIOIGFPH_03354, EIOIGFPH_03355, EIOIGFPH_04075, EIOIGFPH_02287, EIOIGFPH_02779, EIOIGFPH_03777